One subsystem of 749551.3 (emmamglass/ProbioticsAndWomensHealth), a genome-scale metabolic model of Centipeda artemidis F0399: 3 reactions and 3 genes.
The model file names no subsystems; reactions are grouped by the subsystem or pathway that their identifiers have in BiGG, VMH, KEGG or MetaCyc, so a group may be only a fragment of its pathway.
The model names genes by KEGG entries, such as bcir:C2I06_15950. These are probably homologs, not this organism's own genes.

1. rxn07486, EC 2.7.1.69
   L-Ascorbate + Protein N-pros-phosphohistidine <-> L-Ascorbate 6-phosphate + Protein histidine  (cytosol)
   Genes: bcir:C2I06_15950

2. L-ascorbate 6-phosphate lactonase, EC 3.1.1.-
   L-Ascorbate 6-phosphate + H2O <-> 3-keto-L-gulonate-6-phosphate  (cytosol)
   Genes: plh:VT85_18200

3. D-Glucuronolactone:NAD+ oxidoreductase, EC 1.2.1.3
   Glucurone + 2 H2O + NAD <-> D-Glucarate + NADH + 3 H+  (cytosol)
   Genes: mas:Mahau_2111

Subsystem: Ascorbate and aldarate metabolism